Pyruvate metabolism - Acinetobacter baumannii AB0057
KEGG pathway abn00620
Organism: Acinetobacter baumannii AB0057 (Prokaryotes > Bacteria > other Gammaproteobacteria > Acinetobacter)
Genes are placed on KEGG's reference pathway by orthology. The organism may not use every step.
Class: Metabolism > Carbohydrate metabolism

Pyruvate oxidation, pyruvate => acetyl-CoA (module M00307, complete in this genome):
1. Pyruvate + Thiamin diphosphate => 2-(alpha-Hydroxyethyl)thiamine diphosphate. Pyruvate + Thiamin diphosphate <=> 2-(alpha-Hydroxyethyl)thiamine diphosphate + CO2 (R00014, EC 1.2.4.1). Catalysed by pyruvate dehydrogenase E1 component: AB57_3777.
2. 2-(alpha-Hydroxyethyl)thiamine diphosphate + Enzyme N6-(lipoyl)lysine <=> [Dihydrolipoyllysine-residue acetyltransferase] S-acetyldihydrolipoyllysine + Thiamin diphosphate (R03270, EC 1.2.4.1). Catalysed by pyruvate dehydrogenase E1 component: AB57_3777.
3. [Dihydrolipoyllysine-residue acetyltransferase] S-acetyldihydrolipoyllysine <=> Acetyl-CoA + Enzyme N6-(dihydrolipoyl)lysine. Acetyl-CoA + Enzyme N6-(dihydrolipoyl)lysine <=> CoA + [Dihydrolipoyllysine-residue acetyltransferase] S-acetyldihydrolipoyllysine (R02569, EC 2.3.1.12). Catalysed by pyruvate dehydrogenase E2 component (dihydrolipoyllysine-residue acetyltransferase): AB57_1930, AB57_3776.
- Alternative to steps 1-3: Pyruvate => Acetyl-CoA. Pyruvate + CoA + NAD+ <=> Acetyl-CoA + CO2 + NADH + H+ (R00209, EC 1.2.1.104). Catalysed by pyruvate dehydrogenase E1 component: AB57_3777; dihydrolipoyl dehydrogenase: AB57_3124, AB57_3436, AB57_1931; pyruvate dehydrogenase E2 component (dihydrolipoyllysine-residue acetyltransferase): AB57_1930, AB57_3776.
4. Enzyme N6-(dihydrolipoyl)lysine <=> Enzyme N6-(lipoyl)lysine. Enzyme N6-(dihydrolipoyl)lysine + NAD+ <=> Enzyme N6-(lipoyl)lysine + NADH + H+ (R07618, EC 1.8.1.4). Catalysed by dihydrolipoyl dehydrogenase: AB57_3124, AB57_3436, AB57_1931.

Phosphate acetyltransferase-acetate kinase pathway, acetyl-CoA => acetate (module M00579, complete in this genome):
1. Acetyl-CoA <=> Acetyl phosphate. Acetyl-CoA + Orthophosphate <=> CoA + Acetyl phosphate (R00230, EC 2.3.1.8). Catalysed by phosphate acetyltransferase: AB57_0585.
2. Acetyl phosphate <=> Acetate. ATP + Acetate <=> ADP + Acetyl phosphate (R00315, EC 2.7.2.1). Catalysed by acetate kinase: AB57_0586.

CAM (Crassulacean acid metabolism), dark (module M00168, complete in this genome):
1. Phosphoenolpyruvate + CO2 => Oxaloacetate. Orthophosphate + Oxaloacetate <=> H2O + Phosphoenolpyruvate + CO2 (R00345, EC 4.1.1.31). Catalysed by phosphoenolpyruvate carboxylase: AB57_3906.
2. Oxaloacetate <=> (S)-Malate. (S)-Malate + NAD+ <=> Oxaloacetate + NADH + H+ (R00342, EC 1.1.1.37). Catalysed by malate dehydrogenase: AB57_3474.

Further reactions:
- (S)-Malate <=> Pyruvate + CO2. (S)-Malate + NADP+ <=> Pyruvate + CO2 + NADPH + H+ (R00216, EC 1.1.1.40). Catalysed by malate dehydrogenase (oxaloacetate-decarboxylating)(NADP+): AB57_2773.
- Pyruvate <=> Phosphoenolpyruvate. ATP + Pyruvate + H2O <=> AMP + Phosphoenolpyruvate + Orthophosphate (R00199, EC 2.7.9.2). Catalysed by pyruvate, water dikinase: AB57_2501.
- Acetate <=> Acetyl adenylate. ATP + Acetate <=> Diphosphate + Acetyl adenylate (R00316, EC 6.2.1.1). Catalysed by acetyl-CoA synthetase: AB57_0146, AB57_2480, AB57_3756.
- Acetyl adenylate <=> Acetyl-CoA. Acetyl adenylate + CoA <=> AMP + Acetyl-CoA (R00236, EC 6.2.1.1). Catalysed by acetyl-CoA synthetase: AB57_0146, AB57_2480, AB57_3756.
- Acetyl-CoA => Acetoacetyl-CoA. 2 Acetyl-CoA <=> CoA + Acetoacetyl-CoA (R00238, EC 2.3.1.9). Catalysed by acetyl-CoA C-acetyltransferase: AB57_3356, AB57_3346, AB57_1960, AB57_2383.
- Acetyl-CoA => (S)-Malate. (S)-Malate + CoA <=> Acetyl-CoA + H2O + Glyoxylate (R00472, EC 2.3.3.9). Catalysed by malate synthase: AB57_1825.
- (S)-Malate <=> Pyruvate. (S)-Malate + NAD+ <=> Pyruvate + CO2 + NADH + H+ (R00214, EC 1.1.1.38). Catalysed by malate dehydrogenase (oxaloacetate-decarboxylating): AB57_0179.
- Acetate <=> Acetyl-CoA. Succinyl-CoA + Acetate <=> Acetyl-CoA + Succinate (R10343, EC 2.8.3.18). Catalysed by succinyl-CoA:acetate CoA-transferase: AB57_3679.
- Acetyl-CoA => Malonyl-CoA. ATP + Acetyl-CoA + HCO3- <=> ADP + Orthophosphate + Malonyl-CoA (R00742, EC 6.4.1.2). Catalysed by acetyl-CoA carboxylase, biotin carboxylase subunit: AB57_2360; acetyl-CoA carboxylase carboxyl transferase subunit alpha: AB57_0711; acetyl-CoA carboxylase carboxyl transferase subunit beta: AB57_3372; acetyl-CoA carboxylase biotin carboxyl carrier protein: AB57_2359; acetyl-CoA/propionyl-CoA/long-chain acyl-CoA carboxylase, biotin carboxylase, biotin carboxyl carrier protein: AB57_1456.
- Acetyl-CoA => alpha-Isopropylmalate. alpha-Isopropylmalate + CoA <=> Acetyl-CoA + 3-Methyl-2-oxobutanoic acid + H2O (R01213, EC 2.3.3.13). Catalysed by 2-isopropylmalate synthase: AB57_0576.
- Pyruvate <=> (R)-Lactate. (R)-Lactate + Quinone <=> Pyruvate + Hydroquinone (R11591, EC 1.1.5.12). Catalysed by D-lactate dehydrogenase (quinone): AB57_0119.
- (R)-Lactate <=> Pyruvate. (R)-Lactate + NAD+ <=> Pyruvate + NADH + H+ (R00704, EC 1.1.1.28). Catalysed by D-lactate dehydrogenase (quinone): AB57_0119.
- Oxaloacetate <=> Phosphoenolpyruvate. GTP + Oxaloacetate <=> GDP + Phosphoenolpyruvate + CO2 (R00431, EC 4.1.1.32). Catalysed by phosphoenolpyruvate carboxykinase (GTP): AB57_3085.
- Oxaloacetate <=> Phosphoenolpyruvate. ITP + Oxaloacetate <=> IDP + Phosphoenolpyruvate + CO2 (R00726, EC 4.1.1.32). Catalysed by phosphoenolpyruvate carboxykinase (GTP): AB57_3085.
- (S)-Malate <=> Fumarate. (S)-Malate <=> Fumarate + H2O (R01082, EC 4.2.1.2). Catalysed by fumarate hydratase, class I: AB57_0584; fumarate hydratase, class II: AB57_2334.
- (S)-Malate <=> Oxaloacetate. (S)-Malate + FAD <=> Oxaloacetate + FADH2 (R01257, EC 1.1.5.4). Catalysed by malate dehydrogenase (quinone): AB57_1001.
- (S)-Lactate => Pyruvate. (S)-Lactate + 2 Ferricytochrome c <=> Pyruvate + 2 Ferrocytochrome c + 2 H+ (R00196, EC 1.1.2.3). Catalysed by L-lactate dehydrogenase (cytochrome): lldD (AB57_0118).
- Ethanol <=> Acetaldehyde. Ethanol + NADP+ <=> Acetaldehyde + NADPH + H+ (R00746, EC 1.1.1.2). Catalysed by alcohol/geraniol dehydrogenase (NADP+): AB57_3891.
- Acetaldehyde <=> Acetate. Acetaldehyde + NAD+ + H2O <=> Acetate + NADH + H+ (R00710, EC 1.2.1.3). Catalysed by aldehyde dehydrogenase (NAD+): AB57_2840.
- Acetaldehyde <=> Acetate. Acetaldehyde + NADP+ + H2O <=> Acetate + NADPH + H+ (R00711, EC 1.2.1.-). Catalysed by aldehyde dehydrogenase: AB57_2434.
- Ethanol <=> Acetaldehyde. Ethanol + NAD+ <=> Acetaldehyde + NADH + H+ (R00754, EC 1.1.1.1). Catalysed by alcohol dehydrogenase: AB57_3141, AB57_2374; S-(hydroxymethyl)glutathione dehydrogenase / alcohol dehydrogenase: AB57_2002; alcohol dehydrogenase: AB57_2430.
- (R)-S-Lactoylglutathione => (R)-Lactate. (R)-S-Lactoylglutathione + H2O <=> Glutathione + (R)-Lactate (R01736, EC 3.1.2.6). Catalysed by hydroxyacylglutathione hydrolase: AB57_2530, AB57_0462.
- Methylglyoxal => (R)-Lactate. (R)-Lactate <=> Methylglyoxal + H2O (R09796, EC 4.2.1.130). Catalysed by D-lactate dehydratase / protein deglycase: AB57_3265.
- (R)-S-Lactoylglutathione <=> Methylglyoxal. (R)-S-Lactoylglutathione <=> Glutathione + Methylglyoxal (R02530, EC 4.4.1.5). Catalysed by lactoylglutathione lyase: AB57_2855.

Other genes on the map:
- AB57_2604: bifunctional glyoxylate/hydroxypyruvate reductase B [K00090; EC 1.1.1.79, 1.1.1.81, 1.1.1.215]

Modules complete in this genome:
- Phosphate acetyltransferase-acetate kinase pathway, acetyl-CoA => acetate (M00579)
- CAM (Crassulacean acid metabolism), dark (M00168)
- Pyruvate oxidation, pyruvate => acetyl-CoA (M00307)
